One subsystem of Model Exported from COBRA Toolbox (emilpaulitz/PCM), a genome-scale metabolic model of an organism or community that the file does not name: 6 reactions and 8 genes.

- 5,6,7,8-Tetrahydrofolate [cytosol] + THF biosynthesis ex-/import constraint [chloroplast] <=> 5,6,7,8-Tetrahydrofolate [chloroplast]. Tr_THF, no gene assigned. 10.1111/j.1399-3054.2006.00587.x
- Adenosine 5-triphosphate + Glutamate + 2 H+, proton + 5,6,7,8-Tetrahydrofolate <=> Adenosine 5-diphosphate + Orthophosphate + THF-L-glutamate; Tetrahydropteroyldiglutamate; in the chloroplast. Folylpolyglutamate synthase, second glutamate (EC 6.3.2.17), no gene assigned. KEGG R00942; MetaNetX MNXR143412.
- Adenosine 5-triphosphate + Glutamate + THF-L-glutamate; Tetrahydropteroyldiglutamate; <=> Adenosine 5-diphosphate + Orthophosphate + Tetrahydropteroyltri-L-glutamate in the chloroplast. Folylpolyglutamate synthase, third glutamate (EC 6.3.2.17), no gene assigned. KEGG R04241.
- Glutamine + H+, proton + Chorismate => Glutamate + 4-Amino-4-deoxychorismate in the chloroplast. chorismate:L-glutamine aminotransferase; 2.6.1.85, encoded by ATBur_0_2G27980. Rhea 11672, 11673; KEGG R01716; MetaNetX MNXR95440.
- 4-Amino-4-deoxychorismate => Pyruvate + H+, proton + 4-Aminobenzoate; p-ABA in the chloroplast. 4-amino-4-deoxychorismate pyruvate-lyase; 4.1.3.38, encoded by (ATBur_0_2G28700 and At1g24807 and At3g55870 and At5g57890) or (ATBur_0_2G28700 and At1g24909 and At3g55870 and At5g57890) or (ATBur_0_2G28700 and At1g25220 and At3g55870 and At5g57890) or (ATBur_0_2G28700 and At1g24807 and At5g05730 and At5g57890) or (ATBur_0_2G28700 and At1g24909 and At5g05730 and At5g57890) or (ATBur_0_2G28700 and At1g25220 and At5g05730 and At5g57890). Rhea 16201, 16202; KEGG R05553; MetaNetX MNXR95436.
- 4-Aminobenzoate; p-ABA [chloroplast] => 4-Aminobenzoate; p-ABA [cytosol] + THF biosynthesis ex-/import constraint [chloroplast]. p-ABA transporter, precursor for THF production, no gene assigned. 10.1111/j.1399-3054.2006.00587.x

Subsystem: THF biosynthesis